One subsystem of 1163743.3 (emmamglass/PATHGENN), a genome-scale metabolic model of Helicobacter pylori HUP-B14: 3 reactions and 5 genes.
The model file names no subsystems; reactions are grouped by the subsystem or pathway that their identifiers have in BiGG, VMH, KEGG or MetaCyc, so a group may be only a fragment of its pathway.
Identifiers like hcn:HPB14_05265 are KEGG genes, often of other species, which seem to stand in for this genome's matching genes.

reaction | equation | compartment | EC | gene rule | PMID
(5-L-Glutamyl)-Peptide:Taurine 5-Glutamyltransferase | Taurine + (5-L-Glutamyl)-peptide <-> 5-Glutamyl-taurine + Peptide | cytosol | 2.3.2.2 | hcn:HPB14_05265 | -
Acetate Kinase (Ec:2.7.2.1) | ATP + Acetate <-> ADP + Acetylphosphate | cytosol | 2.7.2.1, 2.7.2.15 | hpy:HP0903m or hcn:HPB14_04390 | -
Acetyl-Coa:Phosphate Acetyltransferase | Phosphate + Acetyl-CoA <-> CoA + Acetylphosphate | cytosol | 2.3.1.8 | hpa:HPAG1_0885 or hcn:HPB14_04405 | -

Genes: hcn:HPB14_05265, hpy:HP0903m, hcn:HPB14_04390, hpa:HPAG1_0885, hcn:HPB14_04405

Subsystem: Taurine and hypotaurine metabolism